KBase model GCF_000026505.1: Transport, Inner Membrane
Organism: Lacticaseibacillus rhamnosus GG
42 reactions and 80 genes.
The model file names no subsystems; reactions are grouped by the subsystem or pathway that their identifiers have in BiGG, VMH, KEGG or MetaCyc, so a group may be only a fragment of its pathway.

- Phosphoenolpyruvate [cytosol] + GLUM [extracellular space] <-> Pyruvate [cytosol] + D-Glucosamine phosphate [cytosol]. D-glucosamine transport via PEP:Pyr PTS, encoded by LGG_RS08755.
- Phosphoenolpyruvate [cytosol] + D-Fructose [extracellular space] <-> Pyruvate [cytosol] + D-fructose-1-phosphate [cytosol]. D-fructose transport via PEP:Pyr PTS, encoded by LGG_RS01910 and LGG_RS01900 and LGG_RS01975 and LGG_RS06500 and LGG_RS08755 and LGG_RS00455.
- Phosphoenolpyruvate [cytosol] + D-Mannitol [extracellular space] <-> Pyruvate [cytosol] + D-mannitol-1-phosphate [cytosol]. mannitol transport via PEP:Pyr PTS, encoded by LGG_RS13940 and LGG_RS08755 and LGG_RS13930.
- Phosphoenolpyruvate [cytosol] + Maltose [extracellular space] <-> Pyruvate [cytosol] + maltose-6-phosphate [cytosol]. maltose transport via PEP:Pyr PTS, encoded by LGG_RS12935 and LGG_RS12920 and LGG_RS08755.
- Phosphoenolpyruvate [cytosol] + Sucrose [extracellular space] <-> Pyruvate [cytosol] + 6-Phosphosucrose [cytosol]. sucrose transport via PEP:Pyr PTS, encoded by LGG_RS08755.
- Phosphoenolpyruvate [cytosol] + Dulcose [extracellular space] <-> Pyruvate [cytosol] + Galactitol 1-phosphate [cytosol]. Galactitol transport via PEP:Pyr PTS, encoded by LGG_RS12750 and LGG_RS01640 and LGG_RS12740 and LGG_RS01650 and LGG_RS08755 and LGG_RS01655 and LGG_RS13175 and LGG_RS12745.
- Phosphoenolpyruvate [cytosol] + N-Acetyl-D-glucosamine [extracellular space] <-> Pyruvate [cytosol] + N-Acetyl-D-glucosamine 6-phosphate [cytosol]. N-Acetyl-D-glucosamine transport via PEP:Pyr PTS, encoded by LGG_RS08755.
- Phosphoenolpyruvate [cytosol] + Ursin [extracellular space] <-> Pyruvate [cytosol] + Arbutin-6P [cytosol]. arbutin transport via PEP:Pyr PTS, encoded by LGG_RS05095 and LGG_RS10520 and LGG_RS08755.
- Phosphoenolpyruvate [cytosol] + Sorbitol [extracellular space] <-> Pyruvate [cytosol] + Sorbitol 6-phosphate [cytosol]. D-sorbitol transport via PEP:Pyr PTS, encoded by LGG_RS13000 and LGG_RS12995 and LGG_RS08755 and LGG_RS04195 and LGG_RS13005.
- Phosphoenolpyruvate [cytosol] + D-Mannose [extracellular space] <-> Pyruvate [cytosol] + D-mannose-6-phosphate [cytosol]. D-mannose transport via PEP:Pyr PTS, encoded by LGG_RS13550 or (LGG_RS13555 and LGG_RS12685 and LGG_RS02000 and LGG_RS13560 and LGG_RS13135 and LGG_RS13140 and LGG_RS08755).
- D-Glucose [extracellular space] + Phosphoenolpyruvate [cytosol] <-> Pyruvate [cytosol] + D-glucose-6-phosphate [cytosol]. D-glucose transport via PEP:Pyr PTS, encoded by LGG_RS08755 or (LGG_RS12935 and LGG_RS12920).
- Phosphoenolpyruvate [cytosol] + TRHL [extracellular space] <-> Pyruvate [cytosol] + Trehalose 6-phosphate [cytosol]. trehalose transport via PEP:Pyr PTS, encoded by LGG_RS02855 and LGG_RS08755.
- H2O [cytosol] + ATP [cytosol] + Glycerol-3-phosphate [extracellular space] -> ADP [cytosol] + Phosphate [cytosol] + H+ [cytosol] + Glycerol-3-phosphate [cytosol]. ATP phosphohydrolase (glycerol-3-phosphate-importing) (EC 3.6.3.20, 7.6.2.j), encoded by LGG_RS13255 or (LGG_RS13240 and LGG_RS13635 and LGG_RS01575 and LGG_RS04555) or LGG_RS13245 or LGG_RS13250.
- H2O [cytosol] + ATP [cytosol] + L-Leucine [extracellular space] -> ADP [cytosol] + Phosphate [cytosol] + H+ [cytosol] + L-Leucine [cytosol]. nonpolar-amino-acid-transporting ATPase (EC 3.6.3.22), encoded by LGG_RS01515 or LGG_RS01505 or LGG_RS01510 or LGG_RS01500 or LGG_RS01495.
- H+ [extracellular space] + GLCN [extracellular space] <-> H+ [cytosol] + GLCN [cytosol]. D-gluconate transport via proton symport, reversible, encoded by LGG_RS01345.
- H2O [cytosol] + ATP [cytosol] + L-Methionine [extracellular space] -> ADP [cytosol] + Phosphate [cytosol] + L-Methionine [cytosol] + H+ [cytosol]. nonpolar-amino-acid-transporting ATPase (EC 3.6.3.22), encoded by LGG_RS02390 and LGG_RS05735 and LGG_RS05745 and LGG_RS14010 and LGG_RS05730.
- H2O [cytosol] + ATP [cytosol] + Choline [extracellular space] -> ADP [cytosol] + Phosphate [cytosol] + H+ [cytosol] + Choline [cytosol]. choline transport via ABC system, encoded by LGG_RS00390 and LGG_RS00380 and LGG_RS00375 and LGG_RS00385.
- H2O [cytosol] + ATP [cytosol] + L-Histidine [extracellular space] -> ADP [cytosol] + Phosphate [cytosol] + H+ [cytosol] + L-Histidine [cytosol]. ATP phosphohydrolase (polar-amino-acid-importing) (EC 3.6.3.21), encoded by LGG_RS02290.
- H2O [cytosol] + ATP [cytosol] + ethanesulfonate [extracellular space] -> ADP [cytosol] + Phosphate [cytosol] + H+ [cytosol] + ethanesulfonate [cytosol]. ethanesulfonate transport via ABC system, encoded by LGG_RS11665 and LGG_RS11660.
- H2O [cytosol] + ATP [cytosol] + Taurine [extracellular space] -> ADP [cytosol] + Phosphate [cytosol] + H+ [cytosol] + Taurine [cytosol]. ATP phosphohydrolase (taurine-importing) (EC 3.6.3.36, 3.A.1.17.-), encoded by (LGG_RS11665 and LGG_RS11660) or LGG_RS11645 or LGG_RS00860 or LGG_RS00865.
- H2O [cytosol] + ATP [cytosol] + Spermidine [extracellular space] -> ADP [cytosol] + Phosphate [cytosol] + H+ [cytosol] + Spermidine [cytosol]. spermidine transport via ABC system (EC 3.6.3.31), encoded by LGG_RS04655 and LGG_RS04645 and LGG_RS04660 and LGG_RS04650.
- H+ [extracellular space] + Xylose [extracellular space] <-> H+ [cytosol] + Xylose [cytosol]. D-xylose transport in via proton symport, encoded by LGG_RS02640.
- H2O [cytosol] + ATP [cytosol] + D-Methionine [extracellular space] -> ADP [cytosol] + Phosphate [cytosol] + H+ [cytosol] + D-Methionine [cytosol]. D-methionine transport via ABC system (EC 7.4.2.j), encoded by LGG_RS02390 and LGG_RS05735 and LGG_RS05745 and LGG_RS14010 and LGG_RS05730.
- H2O [cytosol] + ATP [cytosol] + Putrescine [extracellular space] -> ADP [cytosol] + Phosphate [cytosol] + H+ [cytosol] + Putrescine [cytosol]. putrescine transport via ABC system (EC 3.6.3.31), encoded by LGG_RS04655 and LGG_RS04645 and LGG_RS04660 and LGG_RS04650.
- H2O [cytosol] + ATP [cytosol] + L-Arabinose [extracellular space] -> ADP [cytosol] + Phosphate [cytosol] + H+ [cytosol] + L-Arabinose [cytosol]. L-arabinose transport via ABC system, encoded by LGG_RS04570.
- H2O [cytosol] + ATP [cytosol] + Amylotriose [extracellular space] -> ADP [cytosol] + Phosphate [cytosol] + H+ [cytosol] + Amylotriose [cytosol]. ATP phosphohydrolase (disaccharide-importing) (EC 3.6.3.18), encoded by LGG_RS04570.
- H2O [cytosol] + ATP [cytosol] + Maltose [extracellular space] -> ADP [cytosol] + Phosphate [cytosol] + H+ [cytosol] + Maltose [cytosol]. Maltose-ABC transport (EC 3.6.3.18, 3.6.3.19, 3.A.1.1.-), encoded by LGG_RS04570 or LGG_RS04570.
- H2O [cytosol] + ATP [cytosol] + Isethionate [extracellular space] -> ADP [cytosol] + Phosphate [cytosol] + H+ [cytosol] + Isethionate [cytosol]. Isethionate transport via ABC system, encoded by LGG_RS11665 and LGG_RS11660.
- H2O [cytosol] + ATP [cytosol] + butanesulfonate [extracellular space] -> ADP [cytosol] + Phosphate [cytosol] + H+ [cytosol] + butanesulfonate [cytosol]. butanesulfonate transport via ABC system, encoded by LGG_RS11665 and LGG_RS11660.
- H2O [cytosol] + ATP [cytosol] + BET [extracellular space] -> ADP [cytosol] + Phosphate [cytosol] + H+ [cytosol] + BET [cytosol]. Glycine betaine transport via ABC system (EC 3.A.1.12.-), encoded by (LGG_RS10330 and LGG_RS10325) or LGG_RS12495 or LGG_RS12500 or LGG_RS10330.
- H2O [cytosol] + ATP [cytosol] + L-Proline [extracellular space] -> ADP [cytosol] + Phosphate [cytosol] + H+ [cytosol] + L-Proline [cytosol]. nonpolar-amino-acid-transporting ATPase (EC 3.6.3.22), encoded by LGG_RS12495 or LGG_RS12500.
- Mn2+ [extracellular space] + H+ [extracellular space] -> Mn2+ [cytosol] + H+ [cytosol]. manganese transport in via proton symport (EC 2.A.55.-.-), encoded by LGG_RS11535 and LGG_RS09545.
- H2O [cytosol] + ATP [cytosol] + Carnitine [extracellular space] -> ADP [cytosol] + Phosphate [cytosol] + H+ [cytosol] + Carnitine [cytosol]. Carnitine-ABC transport, encoded by LGG_RS00390 and LGG_RS00380 and LGG_RS00375 and LGG_RS00385.
- H2O [cytosol] + ATP [cytosol] + crotonobetaine [extracellular space] -> ADP [cytosol] + Phosphate [cytosol] + H+ [cytosol] + crotonobetaine [cytosol]. Crotono-betaine ABC transport, encoded by LGG_RS10330 and LGG_RS10325.
- H2O [cytosol] + ATP [cytosol] + Sulfoacetate [extracellular space] -> ADP [cytosol] + Phosphate [cytosol] + H+ [cytosol] + Sulfoacetate [cytosol]. sulfoacetate transport via ABC system, encoded by LGG_RS11665 and LGG_RS11660.
- H2O [cytosol] + ATP [cytosol] + Maltohexaose [extracellular space] -> ADP [cytosol] + Phosphate [cytosol] + H+ [cytosol] + Maltohexaose [cytosol]. maltohexaose transport via ABC system, encoded by LGG_RS04570.
- H2O [cytosol] + ATP [cytosol] + L-Isoleucine [extracellular space] -> ADP [cytosol] + Phosphate [cytosol] + H+ [cytosol] + L-Isoleucine [cytosol]. nonpolar-amino-acid-transporting ATPase (EC 3.6.3.22), encoded by LGG_RS01515 or LGG_RS01505 or LGG_RS01510 or LGG_RS01500.
- H2O [cytosol] + ATP [cytosol] + methanesulfonate [extracellular space] -> ADP [cytosol] + Phosphate [cytosol] + H+ [cytosol] + methanesulfonate [cytosol]. methanesulfonate transport via ABC system, encoded by LGG_RS11665 and LGG_RS11660.
- H2O [cytosol] + ATP [cytosol] + L-Glutamine [extracellular space] -> ADP [cytosol] + Phosphate [cytosol] + L-Glutamine [cytosol] + H+ [cytosol]. ATP phosphohydrolase (polar-amino-acid-importing) (EC 3.6.3.21, 7.4.2.1), encoded by LGG_RS09670 and LGG_RS09665 and LGG_RS13685 and LGG_RS13675 and LGG_RS09675 and LGG_RS13680 and LGG_RS09680.
- H2O [cytosol] + ATP [cytosol] + L-Valine [extracellular space] -> ADP [cytosol] + Phosphate [cytosol] + H+ [cytosol] + L-Valine [cytosol]. nonpolar-amino-acid-transporting ATPase (EC 3.6.3.22), encoded by LGG_RS01515 or LGG_RS01505 or LGG_RS01510 or LGG_RS01500.
- H2O [cytosol] + ATP [cytosol] + Thiamin [extracellular space] -> ADP [cytosol] + Phosphate [cytosol] + H+ [cytosol] + Thiamin [cytosol]. thiamine transport via ABC system (EC 7.6.2.p), encoded by LGG_RS01750 and LGG_RS01745.
- H2O [cytosol] + ATP [cytosol] + D-Glucose [extracellular space] -> ADP [cytosol] + Phosphate [cytosol] + D-Glucose [cytosol] + H+ [cytosol]. D-Glucose-ABC transport (EC 7.5.2.-), encoded by LGG_RS04570.